D-Glutamine and D-glutamate metabolism in an organism or community that the file does not name
Subsystem of bin26.mdl (vicru93/Community-scale-metabolic-modelling-in-AD), a genome-scale metabolic model of an organism or community that the file does not name. It holds 3 reactions and 6 genes.
The model file names no subsystems; reactions are grouped by the subsystem or pathway that their identifiers have in BiGG, VMH, KEGG or MetaCyc, so a group may be only a fragment of its pathway.

- ATP + L-Alanine + UDP-MurNAc => ADP + Phosphate + H+ + UDP-N-acetylmuramoyl-L-alanine in the cytosol. UDP-N-acetylmuramate:L-alanine ligase (ADP-forming) (EC 6.3.2.8), encoded by bin26.fa_assembly.RAST.CDS.1014_mRNA and bin26.fa_assembly.RAST.CDS.1014.
- ATP + D-Glutamate + UDP-N-acetylmuramoyl-L-alanine => ADP + Phosphate + H+ + UDP-N-acetylmuramoyl-L-alanyl-D-glutamate in the cytosol. UDP-N-acetylmuramoyl-L-alanine:D-glutamate ligase(ADP-forming) (EC 6.3.2.9), encoded by (bin26.fa_assembly.RAST.CDS.5 and bin26.fa_assembly.RAST.CDS.5_mRNA) or (bin26.fa_assembly.RAST.CDS.51_mRNA and bin26.fa_assembly.RAST.CDS.51).
- L-Glutamate => D-Glutamate in the cytosol. glutamate racemase (EC 5.1.1.3), no gene assigned.

Genes: bin26.fa_assembly.RAST.CDS.1014_mRNA, bin26.fa_assembly.RAST.CDS.1014, bin26.fa_assembly.RAST.CDS.5, bin26.fa_assembly.RAST.CDS.5_mRNA, bin26.fa_assembly.RAST.CDS.51_mRNA, bin26.fa_assembly.RAST.CDS.51